One subsystem of AGORA2 Salmonella enterica subsp enterica serovar Enteritidis str CDC 2010K 1745, a genome-scale metabolic model of Salmonella enterica subsp enterica serovar Enteritidis str CDC 2010K 1745, version 2.01: 9 reactions and 13 genes.

1. glutamate racemase, EC 5.1.1.3
   D-Glutamate ⇌ L-glutamate  (cytosol)
   Genes: 886727.3.656.peg

2. L-Alanine Transaminase, EC 2.6.1.2
   2-Oxoglutarate + L-alanine ⇌ L-glutamate + Pyruvate  (cytosol)
   Genes: 886727.3.3917.peg

3. Glutamine Synthetase, EC 6.3.1.2
   ATP + L-glutamate + Ammonium → ADP + L-glutamine + H+ + phosphate  (cytosol)
   Genes: 886727.3.516_18.peg

4. glutaminase, EC 1.4.1.13, 1.4.7.1, 3.5.1.2, 3.5.1.38, 4.3.3.6, 6.3.4.2, 6.3.5.2, 6.3.5.4, 6.3.5.5
   L-glutamine + H2O → L-glutamate + Ammonium  (cytosol)
   Genes: 886727.3.4469.peg

5. L-Glutamate:NADP+ oxidoreductase (transaminating), EC 1.4.1.13
   2 L-glutamate + NADP+ ⇌ 2-Oxoglutarate + L-glutamine + H+ + NADPH  (cytosol)
   Genes: SEEE1745_RS33895 and (SEEE1745_RS36965 or SEEE1745_RS33185)

6. 4-aminobutyrate transaminase, EC 2.6.1.19
   4-Aminobutanoate + 2-Oxoglutarate → L-glutamate + Succinic semialdehyde  (cytosol)
   Genes: SEEE1745_RS36565

7. glutamate synthase (NADH2), EC 1.4.1.13
   2-Oxoglutarate + L-glutamine + H+ + NADH → 2 L-glutamate + NAD+  (cytosol)
   Genes: 886727.3.1939_2.peg or 886727.3.2092_2.peg or 886727.3.2093_1.peg

8. 1-pyrroline-5-carboxylate dehydrogenase, EC 1.5.1.12
   1-Pyrroline-5-carboxylate + 2 H2O + NAD+ → L-glutamate + H+ + NADH  (cytosol)
   Genes: SEEE1745_RS46855 or SEEE1745_RS32585

9. 1-pyrroline-5-carboxylate dehydrogenase, EC 1.5.1.12
   L-Glutamate 5-semialdehyde + H2O + NAD+ → L-glutamate + 2 H+ + NADH  (cytosol)
   Genes: SEEE1745_RS32585 or SEEE1745_RS46855

Subsystem: Glutamate metabolism